One subsystem of AGORA2 Escherichia coli STEC B2F1, a genome-scale metabolic model of Escherichia coli STEC B2F1, version 2.01: 11 reactions and 13 genes.

1. Acetoacetyl Coenzyme A:Acetate Coa-Transferase, EC 6.2.1.16
   Acetoacetate + ATP + CoA -> Acetoacetyl-CoA + AMP + Diphosphate  (cytosol)
   Genes: unknown gene and BC34_RS13905

2. Methylmalonyl-CoA mutase, EC 5.4.99.2
   Succinyl-CoA <-> (R)-methylmalonyl-CoA(5-)  (cytosol)
   Genes: BC34_RS08660

3. 2-Oxobutanoate formate lyase, EC 2.3.1.54
   2-Oxobutanoate + CoA -> Formate + Propanoyl-CoA  (cytosol)
   Genes: (BC34_RS19250 or BC34_RS03010 or BC34_RS07275) or BC34_RS07275

4. 2-Methylcitrate Synthase, EC 2.3.3.5
   H2O + Oxaloacetate + Propanoyl-CoA -> 2-methylcitrate(3-) + CoA + H+  (cytosol)
   Genes: BC34_RS21790

5. 2-methylcitrate dehydratase, EC 4.2.1.79
   2-methylcitrate(3-) -> (Z)-but-2-ene-1,2,3-tricarboxylate + H2O  (cytosol)
   Genes: BC34_RS21785

6. 2-methylisocitrate dehydratase, EC 4.2.1.99
   (Z)-but-2-ene-1,2,3-tricarboxylate + H2O -> (2S,3R)-3-hydroxybutane-1,2,3-tricarboxylate  (cytosol)

7. methylisocitrate lyase, EC 4.1.3.30
   (2S,3R)-3-hydroxybutane-1,2,3-tricarboxylate <-> Pyruvate + Succinate  (cytosol)
   Genes: BC34_RS21795

8. Phosphate acetyltransferase, EC 2.3.1.8
   phosphate + Propanoyl-CoA -> CoA + Propanoyl phosphate  (cytosol)
   Genes: BC34_RS11450

9. Propionate kinase, EC 2.7.2.1
   ADP + Propanoyl phosphate <-> ATP + Propionate  (cytosol)
   Genes: (BC34_RS07270 or BC34_RS11455) or BC34_RS07270

10. Acetate Coenzyme A Ligase (ADP-Forming), EC 6.2.1.13
   ATP + CoA + Propionate -> ADP + phosphate + Propanoyl-CoA  (cytosol)
   Genes: BC34_RS02430 and BC34_RS21780

11. Acetyl Coenzyme A Synthase (Propionate), EC 6.2.1.17
   ATP + CoA + Propionate -> AMP + Propanoyl-CoA + Diphosphate  (cytosol)
   Genes: BC34_RS21780

Genes: BC34_RS13905, BC34_RS02430, BC34_RS21780, BC34_RS21785, BC34_RS21795, BC34_RS21790, BC34_RS08660, BC34_RS19250, BC34_RS03010, BC34_RS07275, BC34_RS07270, BC34_RS11455, BC34_RS11450

Subsystem: Propanoate metabolism